One subsystem of Shewanella_sp__NWS_MAG_00001__testmultiplegenomes_RAST_fbamodel_SEED_model (TheMEMOLab/SalmonMicrobialGenomeAtlas_SMGA), a genome-scale metabolic model of Shewanella sp.: 12 reactions and 9 genes.
The model file names no subsystems; reactions are grouped by the subsystem or pathway that their identifiers have in BiGG, VMH, KEGG or MetaCyc, so a group may be only a fragment of its pathway.

- 2 Acetyl-CoA → CoA + Acetoacetyl-CoA in the cytosol_0. Acetyl-CoA:acetyl-CoA C-acetyltransferase (EC 2.3.1.9), encoded by Shewanella_sp._NWS_MAG_00001__testmultiplegenomes.RAST.CDS.2367 or Shewanella_sp._NWS_MAG_00001__testmultiplegenomes.RAST.CDS.1021.
- NAD + (S)-3-Hydroxybutyryl-CoA ⇌ NADH + H+ + Acetoacetyl-CoA in the cytosol_0. (S)-3-Hydroxybutanoyl-CoA:NAD+ oxidoreductase (EC 1.1.1.211, 1.1.1.35), encoded by (Shewanella_sp._NWS_MAG_00001__testmultiplegenomes.RAST.CDS.1020 or Shewanella_sp._NWS_MAG_00001__testmultiplegenomes.RAST.CDS.2366) or (Shewanella_sp._NWS_MAG_00001__testmultiplegenomes.RAST.CDS.1020 or Shewanella_sp._NWS_MAG_00001__testmultiplegenomes.RAST.CDS.2366 or Shewanella_sp._NWS_MAG_00001__testmultiplegenomes.RAST.CDS.3305).
- (S)-3-Hydroxybutyryl-CoA → H2O + Crotonyl-CoA in the cytosol_0. (S)-3-Hydroxybutanoyl-CoA hydro-lyase (EC 4.2.1.-, 4.2.1.17, 4.2.1.55), encoded by (Shewanella_sp._NWS_MAG_00001__testmultiplegenomes.RAST.CDS.2366 or Shewanella_sp._NWS_MAG_00001__testmultiplegenomes.RAST.CDS.1020 or Shewanella_sp._NWS_MAG_00001__testmultiplegenomes.RAST.CDS.3305) or Shewanella_sp._NWS_MAG_00001__testmultiplegenomes.RAST.CDS.3049.
- Crotonyl-CoA + FADH2 → FAD + H+ + Butyryl-CoA in the cytosol_0. Butanoyl-CoA:oxygen 2-oxidoreductase (EC 1.3.3.6, 1.3.8.1, 1.3.99.-), encoded by Shewanella_sp._NWS_MAG_00001__testmultiplegenomes.RAST.CDS.1747 or Shewanella_sp._NWS_MAG_00001__testmultiplegenomes.RAST.CDS.1888.
- FAD + H+ + Octanoyl-CoA ⇌ FADH2 + (2E)-Octenoyl-CoA in the cytosol_0. Octanoyl-CoA:oxygen 2-oxidoreductase (EC 1.3.3.6, 1.3.99.-, 1.3.99.13), encoded by Shewanella_sp._NWS_MAG_00001__testmultiplegenomes.RAST.CDS.1747 or Shewanella_sp._NWS_MAG_00001__testmultiplegenomes.RAST.CDS.1171.
- FAD + H+ + Lauroyl-CoA ⇌ FADH2 + (2E)-Dodecenoyl-CoA in the cytosol_0. Lauroyl-CoA:(acceptor) 2,3-oxidoreductase (EC 1.3.3.6, 1.3.99.-, 1.3.99.13), encoded by Shewanella_sp._NWS_MAG_00001__testmultiplegenomes.RAST.CDS.1747.
- FAD + H+ + Decanoyl-CoA ⇌ FADH2 + (2E)-Decenoyl-CoA in the cytosol_0. Decanoyl-CoA:(acceptor) 2,3-oxidoreductase (EC 1.3.3.6, 1.3.99.-, 1.3.99.13), encoded by Shewanella_sp._NWS_MAG_00001__testmultiplegenomes.RAST.CDS.1747 or Shewanella_sp._NWS_MAG_00001__testmultiplegenomes.RAST.CDS.1171.
- FAD + H+ + Glutaryl-CoA → CO2 + Crotonyl-CoA + FADH2 in the cytosol_0. Glutaryl-CoA:(acceptor) 2,3-oxidoreductase (decarboxylating) (EC 1.3.99.7), encoded by Shewanella_sp._NWS_MAG_00001__testmultiplegenomes.RAST.CDS.1747.
- FAD + H+ + Myristoyl-CoA ⇌ FADH2 + (2E)-Tetradecenoyl-CoA in the cytosol_0. Tetradecanoyl-CoA:(acceptor) 2,3-oxidoreductase (EC 1.3.3.6, 1.3.99.-, 1.3.99.13), encoded by Shewanella_sp._NWS_MAG_00001__testmultiplegenomes.RAST.CDS.1747 or Shewanella_sp._NWS_MAG_00001__testmultiplegenomes.RAST.CDS.1171.
- (S)-3-Hydroxybutyryl-CoA ⇌ (R)-3-Hydroxybutanoyl-CoA in the cytosol_0. (S)-3-Hydroxybutanoyl-CoA 3-epimerase (EC 5.1.2.3), encoded by Shewanella_sp._NWS_MAG_00001__testmultiplegenomes.RAST.CDS.2366 or Shewanella_sp._NWS_MAG_00001__testmultiplegenomes.RAST.CDS.1020.
- FAD + H+ + Palmitoyl-CoA ⇌ FADH2 + (2E)-Hexadecenoyl-CoA in the cytosol_0. Palmitoyl-CoA:oxygen 2-oxidoreductase (EC 1.3.3.6, 1.3.8.9, 1.3.99.-), encoded by Shewanella_sp._NWS_MAG_00001__testmultiplegenomes.RAST.CDS.1747 or Shewanella_sp._NWS_MAG_00001__testmultiplegenomes.RAST.CDS.1171.
- FAD + H+ + Hexanoyl-CoA ⇌ FADH2 + (2E)-Hexenoyl-CoA in the cytosol_0. Hexanoyl-CoA:(acceptor) 2,3-oxidoreductase (EC 1.3.3.6, 1.3.8.1, 1.3.99.-), encoded by Shewanella_sp._NWS_MAG_00001__testmultiplegenomes.RAST.CDS.1747 or Shewanella_sp._NWS_MAG_00001__testmultiplegenomes.RAST.CDS.1171 or Shewanella_sp._NWS_MAG_00001__testmultiplegenomes.RAST.CDS.1888.

Genes: Shewanella_sp._NWS_MAG_00001__testmultiplegenomes.RAST.CDS.2367, Shewanella_sp._NWS_MAG_00001__testmultiplegenomes.RAST.CDS.1021, Shewanella_sp._NWS_MAG_00001__testmultiplegenomes.RAST.CDS.2366, Shewanella_sp._NWS_MAG_00001__testmultiplegenomes.RAST.CDS.1020, Shewanella_sp._NWS_MAG_00001__testmultiplegenomes.RAST.CDS.3305, Shewanella_sp._NWS_MAG_00001__testmultiplegenomes.RAST.CDS.3049, Shewanella_sp._NWS_MAG_00001__testmultiplegenomes.RAST.CDS.1747, Shewanella_sp._NWS_MAG_00001__testmultiplegenomes.RAST.CDS.1171, Shewanella_sp._NWS_MAG_00001__testmultiplegenomes.RAST.CDS.1888

Subsystem: Fatty Acid Degradation